Thiamine metabolism in Actinomyces massiliensis 4401292
Subsystem of 1167628.4 (emmamglass/ProbioticsAndWomensHealth), a genome-scale metabolic model of Actinomyces massiliensis 4401292. It holds 8 reactions and 8 genes.
The model file names no subsystems; reactions are grouped by the subsystem or pathway that their identifiers have in BiGG, VMH, KEGG or MetaCyc, so a group may be only a fragment of its pathway.
Gene identifiers with a prefix, such as ahw:NCTC11636_00247, appear to be sequence matches in KEGG and can belong to other species.

reaction | equation | compartment | EC | gene rule | PMID
rxn27845_c: 1-Deoxy-D-Xylulose-5-Phosphate Synthase | Pyruvate + H+ + Glyceraldehyde3-phosphate → 1-deoxy-D-xylulose5-phosphate + CO2 | cytosol | 2.2.1.7 | ahw:NCTC11636_00247 | -
rxn28046_c: Hydroxymethylpyrimidine Kinase (Phosphorylating) | Toxopyrimidine + ATP ⇌ ADP + H+ + 4-Amino-5-phosphomethyl-2-methylpyrimidine | cytosol | 2.7.1.49 | pdt:Prede_1751 or acij:JS278_03019 | -
rxn28109_c: Hydroxymethylpyrimidine Phosphokinase | 4-Amino-5-phosphomethyl-2-methylpyrimidine + ATP ⇌ 4-Amino-2-methyl-5-diphosphomethylpyrimidine + ADP | cytosol | 2.7.4.7 | pdt:Prede_1751 or acij:JS278_03019 | -
rxn29006_c: Tmp-Ppase | 4-Methyl-5--2-phosphoethyl-thiazole + H+ + 4-Amino-2-methyl-5-diphosphomethylpyrimidine ⇌ PPi + Thiamine phosphate | cytosol | 2.5.1.3 | cig:E7741_01295 | -
rxn33098_c: Rxnqt-4191.D | Thiamine phosphate + H2O → Thiamin + Phosphate + H+ | cytosol | 3.1.3.-, 3.1.3.100, 3.1.3.2 | actz:CWT12_04120 or psuu:Psuf_007680 | -
rxn31790_c: Thiamin Diphosphate Phosphohydrolase | TPP + H2O ⇌ Phosphate + H+ + Thiamine phosphate | cytosol | 3.6.1.15 | actz:CWT12_04120 or psuu:Psuf_007680 | -
rxn38718_c: ATP:thiamin-phosphate phosphotransferase | ATP + Thiamine phosphate → ADP + TPP | cytosol | 2.7.4.16 | ard:AXF14_12510 | -
rxn31983_c: Hydroxyethylthiazole Kinase | 4-Methyl-5--2-hydroxyethyl-thiazole + ATP ⇌ ADP + H+ + 4-Methyl-5--2-phosphoethyl-thiazole | cytosol | 2.7.1.50 | brv:CFK39_06150 | -